# Sulfur cycle - Methylocystis sp. SB2
KEGG pathway mesz01320
Organism: Methylocystis sp. SB2 (Prokaryotes > Bacteria > Alphaproteobacteria > Methylocystis)
Genes are placed on KEGG's reference pathway by orthology. The organism may not use every step.
Only part of this genome's gene assignments is listed here.
Class: Pathway map

Assimilatory sulfate reduction, sulfate => H2S (module M00176, complete in this genome)
(1) Sulfate => Adenylyl sulfate. ATP + Sulfate <=> Diphosphate + Adenylyl sulfate (R00529, EC 2.7.7.4). Catalysed by bifunctional enzyme CysN/CysC: cysN (LNB28_08830), cysN (LNB28_15330); sulfate adenylyltransferase subunit 2: cysD (LNB28_08825), cysD (LNB28_15325).
(2) Adenylyl sulfate => 3'-Phosphoadenylyl sulfate. ATP + Adenylyl sulfate <=> ADP + 3'-Phosphoadenylyl sulfate (R00509, EC 2.7.1.25). Catalysed by bifunctional enzyme CysN/CysC: cysN.
(3) 3'-Phosphoadenylyl sulfate => Sulfite. Reaction R02021.
(4) Sulfite => Hydrogen sulfide. Reaction R00858 or R00859.

Further reactions
  Hydrogen sulfide => L-Cysteine. O-Acetyl-L-serine + Hydrogen sulfide <=> L-Cysteine + Acetate (R00897, EC 2.5.1.47). Catalysed by cysteine synthase: cysK (LNB28_01550), cysK (LNB28_12315).

Modules complete in this genome
  Cysteine biosynthesis, serine => cysteine (M00021)
  Assimilatory sulfate reduction, sulfate => H2S (M00176)
